AGORA2 Bacillus cereus R309803: Pentose and glucuronate interconversions
Organism: Bacillus cereus R309803
17 reactions and 28 genes.

reaction | equation | compartment | EC | gene rule | PMID
25DOPOX: 2,5-dioxopentanoate:NADP+ 5-oxidoreductase | 2,5-Dioxopentanoate + H2O + NADP+ <=> 2-Oxoglutarate + 2 H+ + NADPH | cytosol | 1.2.1.3, 1.2.1.26 | BCERE0009_RS04150 | -
ABTOXy: L-arabinitol:NADP oxidoreductase | L-arabinitol + NADP+ <=> L-arabinose + H+ + NADPH | cytosol | 1.1.1.21 | BCERE0009_RS24020 or BCERE0009_RS18955 or BCERE0009_RS00885 | -
ARAI: L-arabinose isomerase | L-arabinose <=> L-Ribulose | cytosol | 5.3.1.4 | BCERE0009_RS27020 or BCERE0009_RS13165 | -
DDGLK: 2-dehydro-3-deoxygluconokinase | 2-Dehydro-3-deoxy-D-gluconate + ATP => 2-Dehydro-3-deoxy-D-gluconate 6-phosphate + ADP + H+ | cytosol | 2.7.1.178, 2.7.1.45 | BCERE0009_RS03795 | -
DRIBI: D ribose aldose ketose isomerase | D-ribose <=> D-ribulose | cytosol | - | BCERE0009_RS05655 | -
GDPGE: GDP-L-gulose-epimerase | GDP-L-gulose <=> GDP-L-galactose | cytosol | - | BCERE0009_RS24865 | -
GDPGALP: GDP-L-galactose phosphorylase | phosphate + GDP-L-galactose <=> D-galactopyranose 1-phosphate + GDP + H+ | cytosol | - | WP_000439299.1 | -
GLACOR: L-Galactono-1,4-lactone:oxygen 3-oxidoreductase | L-Galactono-1,4-lactone + O2 <=> L-ascorbate + Hydrogen peroxide + H+ | cytosol | - | WP_000860336.1 or WP_001228114.1 | -
GLHAH: D-Galactono-1,4-lactone hydroxyacylhydrolase | gamma-D-Galactonolactone + H2O <=> D-Galactonate + H+ | cytosol | - | WP_000767701.1 | -
GLRNTPT: ATP:D-galacturonate 1-phosphotransferase | ATP + D-Galacturonate <=> ADP + D-Galacturonate 1-phosphate | cytosol | - | BCERE0009_RS13575 or WP_000537081.1 or WP_001080327.1 or BCERE0009_RS13010 or WP_000537221.1 | -
GUI1: glucuronate isomerase (D-glucuronate) | D-glucuronate <=> D-Fructuronate | cytosol | 5.3.1.12 | WP_000402278.1 | -
GUI2: glucuronate isomerase (D-galacturonate) | D-Galacturonate <=> D-Tagaturonate | cytosol | 5.3.1.12 | WP_000402278.1 | -
RB5PE: L-ribulose-5-phosphate 3-epimerase | L-Ribulose 5-phosphate <=> L-Xylulose 5-phosphate | cytosol | 5.1.3.22, 5.-.-.- | 526968.3.4000_38.peg | -
UCPGPT: UDP galactose:undecaprenyl-phosphate galactose phosphotransferase | Undecaprenyl phosphate + UDP-D-galactose(2-) <=> alpha-D-Galactosyl-diphosphoundecaprenol + UMP | cytosol | - | BCERE0009_RS24915 | -
UDPAGANTE: UDP-N-acetyl-D-glucosaminuronate 4-epimerase | UDP-N-acetyl-D-glucosaminouronate <=> UDP-N-acetyl-D-galactosaminuronic acid | cytosol | - | BCERE0009_RS24865 | -
UDPGDr: UDPglucoseNAD+ oxidoreductase | H2O + 2 NAD+ + UDPglucose <=> 3 H+ + 2 NADH + UDP-D-glucuronate | cytosol | 1.1.1.22 | BCERE0009_RS24535 or WP_000276547.1 or WP_002019729.1 or BCERE0009_RS02120 or BCERE0009_RS24870 | -
XYLI1: xylose isomerase | aldehydo-D-xylose <=> D-xylulose | cytosol | 5.3.1.5 | WP_000103667.1 or BCERE0009_RS23240 | -